One subsystem of SRR9219985.asm1 (Gibbons-Lab/2021_microbiome_course_data), a genome-scale metabolic model of an organism or community that the file does not name: 7 reactions and 12 genes.
The model file names no subsystems; reactions are grouped by the subsystem or pathway that their identifiers have in BiGG, VMH, KEGG or MetaCyc, so a group may be only a fragment of its pathway.

1. Acetyl CoA C acyltransferase  decanoyl CoA, EC 2.3.1.16
   Acetyl-CoA + Decanoyl CoA <=> 3-Oxododecanoyl-CoA + CoA  (cytosol)
   Genes: k141_154_22
   Rhea 31183, 31184; KEGG R04742; MetaNetX MNXR95200

2. Acetyl CoA C acyltransferase  dodecanoyl CoA
   Acetyl-CoA + Dodecanoyl CoA n C120CoA <=> 3-Oxotetradecanoyl-CoA + CoA  (cytosol)
   Genes: k141_154_22
   MetaNetX MNXR95202

3. Acyl CoA dehydrogenase  decanoyl CoA, EC 1.3.99.3
   Decanoyl CoA + NAD+ <=> Trans-Dec-2-enoyl-CoA + H+ + NADH  (cytosol)
   Genes: k141_149_155
   MetaNetX MNXR95312

4. Acyl CoA dehydrogenase  dodecanoyl CoA
   Dodecanoyl CoA n C120CoA + NAD+ <=> H+ + NADH + Trans Dodec 2 enoyl CoA  (cytosol)
   Genes: k141_149_155
   MetaNetX MNXR95314

5. 3 hydroxyacyl CoA dehydratase  3 hydroxydodecanoyl CoA, EC 4.2.1.17, 4.2.1.74
   (S)-3-Hydroxydodecanoyl-CoA <=> H2O + Trans Dodec 2 enoyl CoA  (cytosol)
   Genes: k141_54_72 or k141_71_45
   Rhea 31075, 31076; KEGG R04170; MetaNetX MNXR97890

6. Acyl-CoA dehydrogenase (hexadecanoyl-CoA)
   NAD+ + Palmitoyl-CoA (n-C16:0CoA) <=> H+ + Trans-Hexadec-2-enoyl-CoA + NADH  (cytosol)
   Genes: k141_124_45 or k141_149_155
   Rhea 46072, 46073; MetaNetX MNXR95316

7. B-ketoacyl synthetase (n-C14:0), EC 2.3.1.41
   Acetyl-CoA + 17 H+ + 6 Malonyl CoA + 12 NADPH => 6 CO2 + 7 CoA + 5 H2O + 12 NADP+ + Tetradecanoate (n-C14:0)  (cytosol)
   Genes: (k141_12_40 and k141_276_66 and k141_276_68 and k141_276_69 and k141_276_70) or (k141_177_1 and k141_268_45 and k141_276_66 and k141_276_68 and k141_276_69 and k141_276_70)
   MetaNetX MNXR100917

Genes: k141_154_22, k141_149_155, k141_124_45, k141_54_72, k141_71_45, k141_12_40, k141_276_66, k141_276_68, k141_276_69, k141_276_70, k141_177_1, k141_268_45

Subsystem: Lipids